One subsystem of 1262886.0 (lanl/friendlyNets), a genome-scale metabolic model of Eubacterium sp. CAG:251: 11 reactions and 15 genes.
The model file names no subsystems; reactions are grouped by the subsystem or pathway that their identifiers have in BiGG, VMH, KEGG or MetaCyc, so a group may be only a fragment of its pathway.

- NAD + Phosphate + Glyceraldehyde3-phosphate <=> 1,3-Bisphospho-D-glycerate + NADH + H+ in the cytosol. D-Glyceraldehyde-3-phosphate:NAD+ oxidoreductase(phosphorylating) (EC 1.2.1.12, 1.2.1.59), encoded by CDC32592.1.
- ATP + 3-Phosphoglycerate <=> ADP + 1,3-Bisphospho-D-glycerate in the cytosol. ATP:3-phospho-D-glycerate 1-phosphotransferase (EC 2.7.2.3), encoded by CDC32421.1.
- GTP + Oxaloacetate => CO2 + GDP + Phosphoenolpyruvate in the cytosol. GTP:oxaloacetate carboxy-lyase (adding GTP;phosphoenolpyruvate-forming) (EC 4.1.1.32), encoded by CDC32798.1.
- beta-D-Glucose 6-phosphate <=> D-fructose-6-phosphate in the cytosol. beta-D-Glucose 6-phosphate ketol-isomerase (EC 5.3.1.9), encoded by CDC32280.1.
- NAD + L-Lactate <=> NADH + Pyruvate + H+ in the cytosol. (S)-Lactate:NAD+ oxidoreductase (EC 1.1.1.27), encoded by CDC33697.1 or CDC32461.1.
- ATP + Pyruvate => ADP + Phosphoenolpyruvate + H+ in the cytosol. ATP:pyruvate 2-O-phosphotransferase (EC 2.7.1.40), encoded by CDC33419.1.
- Pyruvate + TPP + H+ => 2-Hydroxyethyl-ThPP + CO2 in the cytosol. pyruvate:thiamin diphosphate acetaldehydetransferase (decarboxylating) (EC 1.2.4.1, 2.2.1.6, 4.1.1.1), encoded by CDC33337.1 and CDC33338.1.
- Glyceraldehyde3-phosphate <=> Glycerone-phosphate in the cytosol. D-glyceraldehyde-3-phosphate aldose-ketose-isomerase (EC 5.3.1.1), encoded by CDC32422.1.
- 2-Phospho-D-glycerate <=> 3-Phosphoglycerate in the cytosol. 2-Phospho-D-glycerate 2,3-phosphomutase (EC 5.4.2.1, 5.4.2.11, 5.4.2.12), encoded by CDC32423.1.
- Ethanol + NAD <=> NADH + H+ + Acetaldehyde in the cytosol. Ethanol:NAD+ oxidoreductase (EC 1.1.1.1, 1.1.1.71), encoded by CDC32389.1 or CDC33062.1 or CDC33121.1.
- D-Glucose <=> beta-D-Glucose in the cytosol. D-glucose 1-epimerase (EC 5.1.3.3), encoded by CDC33585.1.

Genes: CDC33419.1, CDC32592.1, CDC32798.1, CDC32280.1, CDC33697.1, CDC32461.1, CDC32422.1, CDC32421.1, CDC32423.1, CDC32389.1, CDC33062.1, CDC33121.1, CDC33337.1, CDC33338.1, CDC33585.1

Subsystem: Glycolysis / Gluconeogenesis